One subsystem of AGORA2 Salmonella enterica subsp enterica serovar Agona str 37 F 02, a genome-scale metabolic model of Salmonella enterica subsp enterica serovar Agona str 37 F 02, version 2.01: 9 reactions and 16 genes.

1. 2-Dehydro-3-deoxy-L-arabinonate hydro-lyase, EC 4.2.1.43
   2-Dehydro-3-deoxy-L-pentonate -> 2,5-Dioxopentanoate + H2O  (cytosol)
   Genes: WP_000048160.1 or SA37_RS17960
   MetaNetX MNXR7131

2. L-ascorbate 6-phosphate lactonase, EC 3.1.1.-
   L-ascorbate-6-phosphate + H2O -> 3-keto-L-gulonate-6-phosphate + H+  (cytosol)
   Genes: SA37_RS25230
   MetaNetX MNXR68413

3. galactarate dehydratase, EC 4.2.1.42
   D-Galactarate -> 5-Dehydro-4-deoxy-D-glucarate + H2O  (cytosol)
   Genes: (WP_000739136.1 or SA37_RS11170) or (WP_000822143.1 or SA37_RS18020 or WP_000697849.1 or SA37_RS23520)
   MetaNetX MNXR2498

4. 5-Dehydro-4-deoxy-D-glucarate hydro-lyase (decarboxylating), irreversible
   5-Dehydro-4-deoxy-D-glucarate + H+ -> 2,5-Dioxopentanoate + CO2 + H2O  (cytosol)
   Genes: WP_000565903.1

5. 5-dehydro-4-deoxyglucarate aldolase, EC 4.1.2.20
   5-Dehydro-4-deoxy-D-glucarate -> 2-Hydroxy-3-oxopropanoate + Pyruvate  (cytosol)
   Genes: SA37_RS11165
   MetaNetX MNXR2674

6. 2-dehydro-3-deoxyglucarate aldolase (EC 4.1.2.20)
   2-Hydroxy-3-oxopropanoate + Pyruvate <-> 2-Dehydro-3-deoxy-D-glucarate  (cytosol)
   Genes: SA37_RS11165
   MetaNetX MNXR6097

7. glucarate dehydratase, EC 4.2.1.40
   D-glucarate(2-) -> 5-Dehydro-4-deoxy-D-glucarate + H2O  (cytosol)
   Genes: (SA37_RS19680 or WP_000107112.1 or WP_071591117.1) or WP_000282953.1
   MetaNetX MNXR2675

8. D-glucarate hydro-lyase, EC 4.2.1.40
   D-glucarate(2-) -> 2-Dehydro-3-deoxy-D-glucarate + H2O  (cytosol)
   Genes: (SA37_RS19680 or WP_071591117.1 or WP_000107112.1) or WP_000282953.1
   MetaNetX MNXR17798

9. L-Gulono-1,4-lactone lactonohydrolase
   L-gulono-1,4-lactone + H2O <-> L-gulonate + H+  (cytosol)
   Genes: WP_000560527.1

Genes: WP_000048160.1, SA37_RS17960, SA37_RS11165, SA37_RS25230, WP_000565903.1, WP_000739136.1, SA37_RS11170, WP_000822143.1, SA37_RS18020, WP_000697849.1, SA37_RS23520, SA37_RS19680, WP_000107112.1, WP_071591117.1, WP_000282953.1, WP_000560527.1

Subsystem: Ascorbate and aldarate metabolism